EMBL GEMs Brachybacterium paraconglomeratum LC44: Methionine Metabolism
Organism: Brachybacterium paraconglomeratum LC44
20 reactions and 12 genes.
The model file names no subsystems; reactions are grouped by the subsystem or pathway that their identifiers have in BiGG, VMH, KEGG or MetaCyc, so a group may be only a fragment of its pathway.

1. Homoserine O trans acetylase (HSERTA), EC 2.3.1.31
   Acetyl-CoA + L-Homoserine <-> Coenzyme A + O Acetyl L homoserine  (cytosol)
   Genes: WP_010550555.1 or WP_010550602.1

2. O acetylhomoserine  thiol  lyase (AHSERL2), EC 2.5.1.49
   Hydrogen sulfide + O Acetyl L homoserine -> Acetate + H+ + L-Homocysteine  (cytosol)
   Genes: WP_010549472.1 or WP_010550555.1 or WP_010551150.1 or WP_010551732.1

3. Homocysteine S-methyltransferase (HCYSMT), EC 2.1.1.10
   S-Adenosyl-L-methionine + L-Homocysteine -> S-Adenosyl-L-homocysteine + H+ + L-Methionine  (cytosol)
   Genes: WP_010549481.1

4. S-adenosylhomocysteine nucleosidase (AHCYSNS), EC 3.2.2.9
   S-Adenosyl-L-homocysteine + H2O -> Adenine + S-Ribosyl-L-homocysteine  (cytosol)
   Genes: mtnN [WP_010549990_1]

5. S-ribosylhomocysteine cleavage enzyme (RHCCE), EC 4.4.1.21
   S-Ribosyl-L-homocysteine -> 4,5-dihydroxy-2,3-pentanedione + L-Homocysteine  (cytosol)
   Genes: WP_010551076.1

6. 4,5-dihydroxy-2,3-pentanedione cyclization (spontaneous) (DHPTDCs)
   4,5-dihydroxy-2,3-pentanedione -> H2O + 4-hydroxy-5-methyl-3(2H)-furanone  (cytosol)
   Genes: none (spontaneous)

7. Methionine synthase (METS), EC 2.1.1.13
   5-Methyltetrahydrofolate + L-Homocysteine -> H+ + L-Methionine + 5,6,7,8-Tetrahydrofolate  (cytosol)

8. Methionine adenosyltransferase (METAT), EC 2.5.1.6
   ATP + H2O + L-Methionine -> S-Adenosyl-L-methionine + Phosphate + Diphosphate  (cytosol)
   Genes: metK [WP_010550658_1]

9. Cytosine 5 methyltransferase (CYTOM), EC 2.1.1.37
   S-Adenosyl-L-methionine + Cytosine <-> S-Adenosyl-L-homocysteine + H+ + 5-Methylcytosine  (cytosol)

10. Methionine oxidation (spontaneous) (METOX1s)
   Hydrogen peroxide + L-Methionine -> H2O + L-Methionine Sulfoxide  (cytosol)
   Genes: none (spontaneous)

11. L-methionine-S-oxide reductase (METSOXR1), EC 1.8.4.14
   L-Methionine Sulfoxide + Reduced thioredoxin -> H2O + L-Methionine + Oxidized thioredoxin  (cytosol)
   Genes: WP_010551167.1 and trxA [WP_010552359_1]

12. Methionine oxidation 2 (spontaneous) (METOX2s)
   Hydrogen peroxide + L-Methionine -> H2O + L-methionine-R-sulfoxide  (cytosol)
   Genes: none (spontaneous)

13. L-methionine-R-sulfoxide reductase (METSOXR2), EC 1.8.4.14
   L-methionine-R-sulfoxide + Reduced thioredoxin -> H2O + L-Methionine + Oxidized thioredoxin  (cytosol)
   Genes: msrB [WP_010552382_1]

14. Metb1 (METB1), EC 2.5.1.48
   L-Cysteine + O Acetyl L homoserine -> Acetate + L-Cystathionine + H+  (cytosol)
   Genes: WP_010551150.1

15. Cystathionine g lyase (CYSTGL), EC 4.4.1.1
   L-Cystathionine + H2O -> 2-Oxobutanoate + L-Cysteine + Ammonium  (cytosol)
   Genes: WP_010551150.1

16. O-succinylhomoserine lyase (L-cysteine) (SHSL1), EC 2.5.1.48
   L-Cysteine + O-Succinyl-L-homoserine -> L-Cystathionine + H+ + Succinate  (cytosol)
   Genes: WP_010549472.1 or WP_010551150.1

17. Cystathionine b-lyase (CYSTL), EC 4.4.1.8
   L-Cystathionine + H2O -> L-Homocysteine + Ammonium + Pyruvate  (cytosol)
   Genes: WP_010550555.1 or WP_010551150.1

18. Homoserine O-succinyltransferase (HSST), EC 2.3.1.46
   L-Homoserine + Succinyl-CoA -> Coenzyme A + O-Succinyl-L-homoserine  (cytosol)

19. O-succinylhomoserine lyase (H2S) (SHSL2r), EC 2.5.1.48
   Hydrogen sulfide + O-Succinyl-L-homoserine -> H+ + L-Homocysteine + Succinate  (cytosol)
   Genes: WP_010550555.1 or WP_010551150.1

20. O succinylhomoserine lyase  elimination   reversible (SHSL4r), EC 4.2.99.9
   H2O + O-Succinyl-L-homoserine -> 2-Oxobutanoate + H+ + Ammonium + Succinate  (cytosol)
   Genes: WP_010551150.1